Metabolic pathways - Marinomonas pontica (part 1 of 8)
KEGG pathway mpon01100
Organism: Marinomonas pontica (Prokaryotes > Bacteria > other Gammaproteobacteria > Marinomonas)
Projected from a reference pathway through KEGG orthologs, so not all of it need apply to this organism.
Only part of this genome's gene assignments is listed here.
Class: Pathway map

## Fatty acid biosynthesis, elongation (module M00083, complete in this genome)
1) Acetyl-[acyl-carrier protein] + Malonyl-[acyl-carrier protein] <=> Acetoacetyl-[acp]. Acetyl-[acyl-carrier protein] + Malonyl-[acyl-carrier protein] <=> Acetoacetyl-[acp] + CO2 + Acyl-carrier protein (R04355, EC 2.3.1.179, 2.3.1.41). Catalysed by 3-oxoacyl-[acyl-carrier-protein] synthase I: fabB (MACH16_30000); 3-oxoacyl-[acyl-carrier-protein] synthase II: MACH16_00550, fabF (MACH16_14890).
2) Acetoacetyl-[acp] <=> (3R)-3-Hydroxybutanoyl-[acyl-carrier protein]. (3R)-3-Hydroxybutanoyl-[acyl-carrier protein] + NADP+ <=> Acetoacetyl-[acp] + NADPH + H+ (R04533, EC 1.1.1.100). Catalysed by 3-oxoacyl-[acyl-carrier protein] reductase: fabG (MACH16_14870).
3) (3R)-3-Hydroxybutanoyl-[acyl-carrier protein] <=> But-2-enoyl-[acyl-carrier protein]. (3R)-3-Hydroxybutanoyl-[acyl-carrier protein] <=> But-2-enoyl-[acyl-carrier protein] + H2O (R04428, EC 4.2.1.59). Catalysed by 3-hydroxyacyl-[acyl-carrier protein] dehydratase / trans-2-decenoyl-[acyl-carrier protein] isomerase: fabA (MACH16_29990); 3-hydroxyacyl-[acyl-carrier-protein] dehydratase: fabZ (MACH16_08780).
4) But-2-enoyl-[acyl-carrier protein] <=> Butyryl-[acp]. Butyryl-[acp] + NAD+ <=> But-2-enoyl-[acyl-carrier protein] + NADH + H+ (R04429, EC 1.3.1.9). Catalysed by enoyl-[acyl-carrier protein] reductase / trans-2-enoyl-CoA reductase (NAD+): fabV1 (MACH16_20390).
5) Butyryl-[acp] + Malonyl-[acyl-carrier protein] <=> 3-Oxohexanoyl-[acp]. Butyryl-[acp] + Malonyl-[acyl-carrier protein] <=> 3-Oxohexanoyl-[acp] + CO2 + Acyl-carrier protein (R04952, EC 2.3.1.179, 2.3.1.41). Catalysed by 3-oxoacyl-[acyl-carrier-protein] synthase I: fabB; 3-oxoacyl-[acyl-carrier-protein] synthase II: MACH16_00550, fabF.
6) 3-Oxohexanoyl-[acp] <=> (3R)-3-Hydroxyhexanoyl-[acyl-carrier protein]. (3R)-3-Hydroxyhexanoyl-[acyl-carrier protein] + NADP+ <=> 3-Oxohexanoyl-[acp] + NADPH + H+ (R04953, EC 1.1.1.100). Catalysed by 3-oxoacyl-[acyl-carrier protein] reductase: fabG.
7) (3R)-3-Hydroxyhexanoyl-[acyl-carrier protein] <=> trans-Hex-2-enoyl-[acp]. (3R)-3-Hydroxyhexanoyl-[acyl-carrier protein] <=> trans-Hex-2-enoyl-[acp] + H2O (R04954, EC 4.2.1.59). Catalysed by 3-hydroxyacyl-[acyl-carrier protein] dehydratase / trans-2-decenoyl-[acyl-carrier protein] isomerase: fabA; 3-hydroxyacyl-[acyl-carrier-protein] dehydratase: fabZ.
8) trans-Hex-2-enoyl-[acp] <=> Hexanoyl-[acp]. Hexanoyl-[acp] + NAD+ <=> trans-Hex-2-enoyl-[acp] + NADH + H+ (R04955, EC 1.3.1.9). Catalysed by enoyl-[acyl-carrier protein] reductase / trans-2-enoyl-CoA reductase (NAD+): fabV1.
9) Hexanoyl-[acp] + Malonyl-[acyl-carrier protein] <=> 3-Oxooctanoyl-[acp]. Hexanoyl-[acp] + Malonyl-[acyl-carrier protein] <=> 3-Oxooctanoyl-[acp] + CO2 + Acyl-carrier protein (R04957, EC 2.3.1.179, 2.3.1.41). Catalysed by 3-oxoacyl-[acyl-carrier-protein] synthase I: fabB; 3-oxoacyl-[acyl-carrier-protein] synthase II: MACH16_00550, fabF.
10) 3-Oxooctanoyl-[acp] <=> (3R)-3-Hydroxyoctanoyl-[acyl-carrier protein]. (3R)-3-Hydroxyoctanoyl-[acyl-carrier protein] + NADP+ <=> 3-Oxooctanoyl-[acp] + NADPH + H+ (R04536, EC 1.1.1.100). Catalysed by 3-oxoacyl-[acyl-carrier protein] reductase: fabG.
11) (3R)-3-Hydroxyoctanoyl-[acyl-carrier protein] <=> trans-Oct-2-enoyl-[acp]. (3R)-3-Hydroxyoctanoyl-[acyl-carrier protein] <=> trans-Oct-2-enoyl-[acp] + H2O (R04537, EC 4.2.1.59). Catalysed by 3-hydroxyacyl-[acyl-carrier protein] dehydratase / trans-2-decenoyl-[acyl-carrier protein] isomerase: fabA; 3-hydroxyacyl-[acyl-carrier-protein] dehydratase: fabZ.
12) trans-Oct-2-enoyl-[acp] <=> Octanoyl-[acp]. Octanoyl-[acp] + NAD+ <=> trans-Oct-2-enoyl-[acp] + NADH + H+ (R04958, EC 1.3.1.9). Catalysed by enoyl-[acyl-carrier protein] reductase / trans-2-enoyl-CoA reductase (NAD+): fabV1.
13) Octanoyl-[acp] + Malonyl-[acyl-carrier protein] <=> 3-Oxodecanoyl-[acp]. Octanoyl-[acp] + Malonyl-[acyl-carrier protein] <=> 3-Oxodecanoyl-[acp] + CO2 + Acyl-carrier protein (R04960, EC 2.3.1.179, 2.3.1.41). Catalysed by 3-oxoacyl-[acyl-carrier-protein] synthase I: fabB; 3-oxoacyl-[acyl-carrier-protein] synthase II: MACH16_00550, fabF.
14) 3-Oxodecanoyl-[acp] <=> (3R)-3-Hydroxydecanoyl-[acyl-carrier protein]. (3R)-3-Hydroxydecanoyl-[acyl-carrier protein] + NADP+ <=> 3-Oxodecanoyl-[acp] + NADPH (R04534, EC 1.1.1.100). Catalysed by 3-oxoacyl-[acyl-carrier protein] reductase: fabG.
15) (3R)-3-Hydroxydecanoyl-[acyl-carrier protein] <=> trans-Dec-2-enoyl-[acp]. (3R)-3-Hydroxydecanoyl-[acyl-carrier protein] <=> trans-Dec-2-enoyl-[acp] + H2O (R04535, EC 4.2.1.59). Catalysed by 3-hydroxyacyl-[acyl-carrier protein] dehydratase / trans-2-decenoyl-[acyl-carrier protein] isomerase: fabA; 3-hydroxyacyl-[acyl-carrier-protein] dehydratase: fabZ.
16) trans-Dec-2-enoyl-[acp] <=> Decanoyl-[acp]. Decanoyl-[acp] + NAD+ <=> trans-Dec-2-enoyl-[acp] + NADH + H+ (R04961, EC 1.3.1.9). Catalysed by enoyl-[acyl-carrier protein] reductase / trans-2-enoyl-CoA reductase (NAD+): fabV1.
17) Decanoyl-[acp] + Malonyl-[acyl-carrier protein] <=> 3-Oxododecanoyl-[acp]. Decanoyl-[acp] + Malonyl-[acyl-carrier protein] <=> 3-Oxododecanoyl-[acp] + CO2 + Acyl-carrier protein (R04963, EC 2.3.1.179, 2.3.1.41). Catalysed by 3-oxoacyl-[acyl-carrier-protein] synthase I: fabB; 3-oxoacyl-[acyl-carrier-protein] synthase II: MACH16_00550, fabF.
18) 3-Oxododecanoyl-[acp] <=> (3R)-3-Hydroxydodecanoyl-[acyl-carrier protein]. (3R)-3-Hydroxydodecanoyl-[acyl-carrier protein] + NADP+ <=> 3-Oxododecanoyl-[acp] + NADPH + H+ (R04964, EC 1.1.1.100). Catalysed by 3-oxoacyl-[acyl-carrier protein] reductase: fabG.
19) (3R)-3-Hydroxydodecanoyl-[acyl-carrier protein] <=> trans-Dodec-2-enoyl-[acp]. (3R)-3-Hydroxydodecanoyl-[acyl-carrier protein] <=> trans-Dodec-2-enoyl-[acp] + H2O (R04965, EC 4.2.1.59). Catalysed by 3-hydroxyacyl-[acyl-carrier protein] dehydratase / trans-2-decenoyl-[acyl-carrier protein] isomerase: fabA; 3-hydroxyacyl-[acyl-carrier-protein] dehydratase: fabZ.
20) trans-Dodec-2-enoyl-[acp] <=> Dodecanoyl-[acyl-carrier protein]. Dodecanoyl-[acyl-carrier protein] + NAD+ <=> trans-Dodec-2-enoyl-[acp] + NADH + H+ (R04724, EC 1.3.1.9). Catalysed by enoyl-[acyl-carrier protein] reductase / trans-2-enoyl-CoA reductase (NAD+): fabV1.
21) Dodecanoyl-[acyl-carrier protein] + Malonyl-[acyl-carrier protein] <=> 3-Oxotetradecanoyl-[acp]. Dodecanoyl-[acyl-carrier protein] + Malonyl-[acyl-carrier protein] <=> 3-Oxotetradecanoyl-[acp] + CO2 + Acyl-carrier protein (R04726, EC 2.3.1.179, 2.3.1.41). Catalysed by 3-oxoacyl-[acyl-carrier-protein] synthase I: fabB; 3-oxoacyl-[acyl-carrier-protein] synthase II: MACH16_00550, fabF.
22) 3-Oxotetradecanoyl-[acp] <=> (3R)-3-Hydroxytetradecanoyl-[acyl-carrier protein]. (3R)-3-Hydroxytetradecanoyl-[acyl-carrier protein] + NADP+ <=> 3-Oxotetradecanoyl-[acp] + NADPH + H+ (R04566, EC 1.1.1.100). Catalysed by 3-oxoacyl-[acyl-carrier protein] reductase: fabG.
23) (3R)-3-Hydroxytetradecanoyl-[acyl-carrier protein] <=> trans-Tetradec-2-enoyl-[acp]. (3R)-3-Hydroxytetradecanoyl-[acyl-carrier protein] <=> trans-Tetradec-2-enoyl-[acp] + H2O (R04568, EC 4.2.1.59). Catalysed by 3-hydroxyacyl-[acyl-carrier protein] dehydratase / trans-2-decenoyl-[acyl-carrier protein] isomerase: fabA; 3-hydroxyacyl-[acyl-carrier-protein] dehydratase: fabZ.
24) trans-Tetradec-2-enoyl-[acp] <=> Tetradecanoyl-[acp]. Tetradecanoyl-[acp] + NAD+ <=> trans-Tetradec-2-enoyl-[acp] + NADH + H+ (R04966, EC 1.3.1.9). Catalysed by enoyl-[acyl-carrier protein] reductase / trans-2-enoyl-CoA reductase (NAD+): fabV1.
25) Tetradecanoyl-[acp] + Malonyl-[acyl-carrier protein] <=> 3-Oxohexadecanoyl-[acp]. Tetradecanoyl-[acp] + Malonyl-[acyl-carrier protein] <=> 3-Oxohexadecanoyl-[acp] + CO2 + Acyl-carrier protein (R04968, EC 2.3.1.179, 2.3.1.41). Catalysed by 3-oxoacyl-[acyl-carrier-protein] synthase I: fabB; 3-oxoacyl-[acyl-carrier-protein] synthase II: MACH16_00550, fabF.
26) 3-Oxohexadecanoyl-[acp] <=> (3R)-3-Hydroxypalmitoyl-[acyl-carrier protein]. (3R)-3-Hydroxypalmitoyl-[acyl-carrier protein] + NADP+ <=> 3-Oxohexadecanoyl-[acp] + NADPH + H+ (R04543, EC 1.1.1.100). Catalysed by 3-oxoacyl-[acyl-carrier protein] reductase: fabG.
27) (3R)-3-Hydroxypalmitoyl-[acyl-carrier protein] <=> trans-Hexadec-2-enoyl-[acp]. (3R)-3-Hydroxypalmitoyl-[acyl-carrier protein] <=> trans-Hexadec-2-enoyl-[acp] + H2O (R04544, EC 4.2.1.59). Catalysed by 3-hydroxyacyl-[acyl-carrier protein] dehydratase / trans-2-decenoyl-[acyl-carrier protein] isomerase: fabA; 3-hydroxyacyl-[acyl-carrier-protein] dehydratase: fabZ.
28) trans-Hexadec-2-enoyl-[acp] <=> Hexadecanoyl-[acp]. Hexadecanoyl-[acp] + NAD+ <=> trans-Hexadec-2-enoyl-[acp] + NADH + H+ (R04969, EC 1.3.1.9). Catalysed by enoyl-[acyl-carrier protein] reductase / trans-2-enoyl-CoA reductase (NAD+): fabV1.

## Citrate cycle (TCA cycle, Krebs cycle) (module M00009, complete in this genome)
1) Acetyl-CoA + Oxaloacetate <=> Citrate. Citrate + CoA <=> Acetyl-CoA + H2O + Oxaloacetate (R00351, EC 2.3.3.1, 2.3.3.5). Catalysed by citrate synthase: gltA (MACH16_19770); 2-methylcitrate synthase: MACH16_06750.
2) Citrate <=> Isocitrate. Citrate <=> cis-Aconitate + H2O (R01325, EC 4.2.1.3). Catalysed by aconitate hydratase 2 / 2-methylisocitrate dehydratase: acnB (MACH16_14560). Then: Isocitrate <=> cis-Aconitate + H2O (R01900, EC 4.2.1.3). Catalysed by aconitate hydratase 2 / 2-methylisocitrate dehydratase: acnB. Alternatively: Citrate <=> Isocitrate (R01324, EC 4.2.1.3). Catalysed by aconitate hydratase 2 / 2-methylisocitrate dehydratase: acnB.
3) Isocitrate <=> 2-Oxoglutarate. Isocitrate + NADP+ <=> Oxalosuccinate + NADPH + H+ (R01899, EC 1.1.1.42). Catalysed by isocitrate dehydrogenase: idh (MACH16_23000). Then: Oxalosuccinate <=> 2-Oxoglutarate + CO2 (R00268, EC 1.1.1.42). Catalysed by isocitrate dehydrogenase: idh. Alternatively: Isocitrate + NADP+ <=> 2-Oxoglutarate + CO2 + NADPH + H+ (R00267, EC 1.1.1.42). Catalysed by isocitrate dehydrogenase: idh.
4) 2-Oxoglutarate + Enzyme N6-(lipoyl)lysine => [Dihydrolipoyllysine-residue succinyltransferase] S-succinyldihydrolipoyllysine. 2-Oxoglutarate + Thiamin diphosphate <=> 3-Carboxy-1-hydroxypropyl-ThPP + CO2 (R00621, EC 1.2.4.2). Catalysed by 2-oxoglutarate dehydrogenase E1 component: sucA (MACH16_19720). Then: 3-Carboxy-1-hydroxypropyl-ThPP + Enzyme N6-(lipoyl)lysine <=> [Dihydrolipoyllysine-residue succinyltransferase] S-succinyldihydrolipoyllysine + Thiamin diphosphate (R03316, EC 1.2.4.2). Catalysed by 2-oxoglutarate dehydrogenase E1 component: sucA. Alternatively: 2-Oxoglutarate + Enzyme N6-(lipoyl)lysine <=> [Dihydrolipoyllysine-residue succinyltransferase] S-succinyldihydrolipoyllysine + CO2 (R01700, EC 1.2.4.2). Catalysed by 2-oxoglutarate dehydrogenase E1 component: sucA.
5) [Dihydrolipoyllysine-residue succinyltransferase] S-succinyldihydrolipoyllysine => Succinyl-CoA + Enzyme N6-(dihydrolipoyl)lysine. Succinyl-CoA + Enzyme N6-(dihydrolipoyl)lysine <=> CoA + [Dihydrolipoyllysine-residue succinyltransferase] S-succinyldihydrolipoyllysine (R02570, EC 2.3.1.61). Catalysed by 2-oxoglutarate dehydrogenase E2 component (dihydrolipoamide succinyltransferase): sucB (MACH16_19710).
6) Enzyme N6-(dihydrolipoyl)lysine <=> Enzyme N6-(lipoyl)lysine. Enzyme N6-(dihydrolipoyl)lysine + NAD+ <=> Enzyme N6-(lipoyl)lysine + NADH + H+ (R07618, EC 1.8.1.4). Catalysed by dihydrolipoyl dehydrogenase: MACH16_00730, lpdG (MACH16_19700).
7) Succinyl-CoA <=> Succinate. ATP + Succinate + CoA <=> ADP + Orthophosphate + Succinyl-CoA (R00405, EC 6.2.1.5). Catalysed by succinyl-CoA synthetase alpha subunit: sucD (MACH16_19680); succinyl-CoA synthetase beta subunit: sucC (MACH16_19690).
8) Succinate <=> Fumarate. Quinone + Succinate <=> Hydroquinone + Fumarate (R02164, EC 1.3.5.1). Catalysed by succinate dehydrogenase flavoprotein subunit: MACH16_19740; succinate dehydrogenase iron-sulfur subunit: sdhB (MACH16_19730); succinate dehydrogenase cytochrome b subunit: MACH16_19760; succinate dehydrogenase membrane anchor subunit: sdhD (MACH16_19750).
9) Fumarate <=> (S)-Malate. (S)-Malate <=> Fumarate + H2O (R01082, EC 4.2.1.2). Catalysed by fumarate hydratase, class I: MACH16_17010; fumarate hydratase, class II: fumC1 (MACH16_06330).
10) (S)-Malate <=> Oxaloacetate. (S)-Malate + Quinone <=> Oxaloacetate + Hydroquinone (R00361, EC 1.1.5.4). Catalysed by malate dehydrogenase (quinone): mqo (MACH16_04530).

## Valine/isoleucine biosynthesis, pyruvate => valine / 2-oxobutanoate => isoleucine (module M00019, complete in this genome)
1) Pyruvate <=> (S)-2-Acetolactate. (S)-2-Acetolactate + CO2 <=> 2 Pyruvate (R00226, EC 2.2.1.6). Catalysed by acetolactate synthase I/II/III large subunit: ilvB (MACH16_09140); acetolactate synthase I/III small subunit: ilvH (MACH16_09150).
2) (S)-2-Acetolactate <=> 3-Hydroxy-3-methyl-2-oxobutanoic acid (R05071, EC 1.1.1.86). Catalysed by ketol-acid reductoisomerase: ilvC (MACH16_05870).
3) 3-Hydroxy-3-methyl-2-oxobutanoic acid => (R)-2,3-Dihydroxy-3-methylbutanoate. (R)-2,3-Dihydroxy-3-methylbutanoate + NADP+ <=> 3-Hydroxy-3-methyl-2-oxobutanoic acid + NADPH + H+ (R04440, EC 1.1.1.86). Catalysed by ketol-acid reductoisomerase: ilvC.
  Alternative to steps 2-3: (S)-2-Acetolactate => (R)-2,3-Dihydroxy-3-methylbutanoate. (R)-2,3-Dihydroxy-3-methylbutanoate + NADP+ <=> (S)-2-Acetolactate + NADPH + H+ (R04439, EC 1.1.1.86). Catalysed by ketol-acid reductoisomerase: ilvC.
4) (R)-2,3-Dihydroxy-3-methylbutanoate <=> 3-Methyl-2-oxobutanoic acid. (R)-2,3-Dihydroxy-3-methylbutanoate <=> 3-Methyl-2-oxobutanoic acid + H2O (R04441, EC 4.2.1.9). Catalysed by dihydroxy-acid dehydratase: ilvD (MACH16_26100).
5) 3-Methyl-2-oxobutanoic acid <=> L-Valine. L-Valine + 2-Oxoglutarate <=> 3-Methyl-2-oxobutanoic acid + L-Glutamate (R01214, EC 2.6.1.42). Catalysed by branched-chain amino acid aminotransferase: MACH16_11040.
6) New starting compound: 2-Oxobutanoate <=> (S)-2-Aceto-2-hydroxybutanoate. Pyruvate + 2-Oxobutanoate <=> (S)-2-Aceto-2-hydroxybutanoate + CO2 (R08648, EC 2.2.1.6). Catalysed by acetolactate synthase I/II/III large subunit: ilvB; acetolactate synthase I/III small subunit: ilvH.
7) (S)-2-Aceto-2-hydroxybutanoate <=> (R)-3-Hydroxy-3-methyl-2-oxopentanoate (R05069, EC 1.1.1.86). Catalysed by ketol-acid reductoisomerase: ilvC.
8) (R)-3-Hydroxy-3-methyl-2-oxopentanoate => (R)-2,3-Dihydroxy-3-methylpentanoate. (R)-2,3-Dihydroxy-3-methylpentanoate + NADP+ <=> (R)-3-Hydroxy-3-methyl-2-oxopentanoate + NADPH + H+ (R05068, EC 1.1.1.86). Catalysed by ketol-acid reductoisomerase: ilvC.
9) (R)-2,3-Dihydroxy-3-methylpentanoate <=> (S)-3-Methyl-2-oxopentanoic acid. (R)-2,3-Dihydroxy-3-methylpentanoate <=> (S)-3-Methyl-2-oxopentanoic acid + H2O (R05070, EC 4.2.1.9). Catalysed by dihydroxy-acid dehydratase: ilvD.
10) (S)-3-Methyl-2-oxopentanoic acid <=> L-Isoleucine. L-Isoleucine + 2-Oxoglutarate <=> (S)-3-Methyl-2-oxopentanoic acid + L-Glutamate (R02199, EC 2.6.1.42). Catalysed by branched-chain amino acid aminotransferase: MACH16_11040.

## De novo purine biosynthesis, PRPP + glutamine => IMP (module M00048, complete in this genome)
1) 5-Phospho-alpha-D-ribose 1-diphosphate + L-Glutamine <=> 5-Phosphoribosylamine. 5-Phosphoribosylamine + Diphosphate + L-Glutamate <=> L-Glutamine + 5-Phospho-alpha-D-ribose 1-diphosphate + H2O (R01072, EC 2.4.2.14). Catalysed by amidophosphoribosyltransferase: purF (MACH16_14140).
2) 5-Phosphoribosylamine <=> 5'-Phosphoribosylglycinamide. ATP + 5-Phosphoribosylamine + Glycine <=> ADP + Orthophosphate + 5'-Phosphoribosylglycinamide (R04144, EC 6.3.4.13). Catalysed by phosphoribosylamine---glycine ligase: purD (MACH16_21390).
3) 5'-Phosphoribosylglycinamide <=> 5'-Phosphoribosyl-N-formylglycinamide. 10-Formyltetrahydrofolate + 5'-Phosphoribosylglycinamide <=> Tetrahydrofolate + 5'-Phosphoribosyl-N-formylglycinamide (R04325, EC 2.1.2.2). Catalysed by phosphoribosylglycinamide formyltransferase 1: purN (MACH16_19810).
4) 5'-Phosphoribosyl-N-formylglycinamide <=> 2-(Formamido)-N1-(5'-phosphoribosyl)acetamidine. ATP + 5'-Phosphoribosyl-N-formylglycinamide + L-Glutamine + H2O <=> ADP + Orthophosphate + 2-(Formamido)-N1-(5'-phosphoribosyl)acetamidine + L-Glutamate (R04463, EC 6.3.5.3). Catalysed by phosphoribosylformylglycinamidine synthase: purL (MACH16_28450).
5) 2-(Formamido)-N1-(5'-phosphoribosyl)acetamidine <=> Aminoimidazole ribotide. ATP + 2-(Formamido)-N1-(5'-phosphoribosyl)acetamidine <=> ADP + Orthophosphate + Aminoimidazole ribotide (R04208, EC 6.3.3.1). Catalysed by phosphoribosylformylglycinamidine cyclo-ligase: purM (MACH16_19800).
6) Aminoimidazole ribotide <=> 5-Carboxyamino-1-(5-phospho-D-ribosyl)imidazole. ATP + Aminoimidazole ribotide + HCO3- <=> ADP + Orthophosphate + 5-Carboxyamino-1-(5-phospho-D-ribosyl)imidazole (R07404, EC 6.3.4.18). Catalysed by 5-(carboxyamino)imidazole ribonucleotide synthase: purK (MACH16_07230).
7) 5-Carboxyamino-1-(5-phospho-D-ribosyl)imidazole <=> 1-(5-Phospho-D-ribosyl)-5-amino-4-imidazolecarboxylate (R07405, EC 5.4.99.18). Catalysed by 5-(carboxyamino)imidazole ribonucleotide mutase: purE (MACH16_07240).
8) 1-(5-Phospho-D-ribosyl)-5-amino-4-imidazolecarboxylate <=> 1-(5'-Phosphoribosyl)-5-amino-4-(N-succinocarboxamide)-imidazole. ATP + 1-(5-Phospho-D-ribosyl)-5-amino-4-imidazolecarboxylate + L-Aspartate <=> ADP + Orthophosphate + 1-(5'-Phosphoribosyl)-5-amino-4-(N-succinocarboxamide)-imidazole (R04591, EC 6.3.2.6). Catalysed by phosphoribosylaminoimidazole-succinocarboxamide synthase: purC (MACH16_15030).
9) 1-(5'-Phosphoribosyl)-5-amino-4-(N-succinocarboxamide)-imidazole <=> 1-(5'-Phosphoribosyl)-5-amino-4-imidazolecarboxamide. 1-(5'-Phosphoribosyl)-5-amino-4-(N-succinocarboxamide)-imidazole <=> Fumarate + 1-(5'-Phosphoribosyl)-5-amino-4-imidazolecarboxamide (R04559, EC 4.3.2.2). Catalysed by adenylosuccinate lyase: MACH16_23020.
10) 1-(5'-Phosphoribosyl)-5-amino-4-imidazolecarboxamide <=> 1-(5'-Phosphoribosyl)-5-formamido-4-imidazolecarboxamide. 10-Formyltetrahydrofolate + 1-(5'-Phosphoribosyl)-5-amino-4-imidazolecarboxamide <=> Tetrahydrofolate + 1-(5'-Phosphoribosyl)-5-formamido-4-imidazolecarboxamide (R04560, EC 2.1.2.3). Catalysed by phosphoribosylaminoimidazolecarboxamide formyltransferase / IMP cyclohydrolase: purH (MACH16_21380).
11) 1-(5'-Phosphoribosyl)-5-formamido-4-imidazolecarboxamide <=> IMP. IMP + H2O <=> 1-(5'-Phosphoribosyl)-5-formamido-4-imidazolecarboxamide (R01127, EC 3.5.4.10). Catalysed by phosphoribosylaminoimidazolecarboxamide formyltransferase / IMP cyclohydrolase: purH.

## Heme biosynthesis, plants and bacteria, glutamate => heme (module M00121, complete in this genome)
1) L-Glutamate <=> L-Glutamyl-tRNA(Glu). tRNA(Glu) + L-Glutamate + ATP <=> L-Glutamyl-tRNA(Glu) + Diphosphate + AMP (R05578, EC 6.1.1.17). Catalysed by glutamyl-tRNA synthetase: gltX (MACH16_20530).
2) L-Glutamyl-tRNA(Glu) <=> (S)-4-Amino-5-oxopentanoate. L-Glutamyl-tRNA(Glu) + NADPH + H+ <=> (S)-4-Amino-5-oxopentanoate + tRNA(Glu) + NADP+ (R04109, EC 1.2.1.70). Catalysed by glutamyl-tRNA reductase: hemA (MACH16_07010).
3) (S)-4-Amino-5-oxopentanoate <=> 5-Aminolevulinate. 5-Aminolevulinate <=> (S)-4-Amino-5-oxopentanoate (R02272, EC 5.4.3.8). Catalysed by glutamate-1-semialdehyde 2,1-aminomutase: hemL (MACH16_09240).
4) 5-Aminolevulinate <=> Porphobilinogen. 2 5-Aminolevulinate <=> Porphobilinogen + 2 H2O (R00036, EC 4.2.1.24). Catalysed by porphobilinogen synthase: hemB (MACH16_04490).
5) Porphobilinogen <=> Hydroxymethylbilane. 4 Porphobilinogen + H2O <=> Hydroxymethylbilane + 4 Ammonia (R00084, EC 2.5.1.61). Catalysed by hydroxymethylbilane synthase: hemC (MACH16_07110).
6) Hydroxymethylbilane <=> Uroporphyrinogen III. Hydroxymethylbilane <=> Uroporphyrinogen III + H2O (R03165, EC 4.2.1.75). Catalysed by uroporphyrinogen-III synthase: hemD (MACH16_07100).
7) Uroporphyrinogen III <=> Coproporphyrinogen III. Uroporphyrinogen III <=> Coproporphyrinogen III + 4 CO2 (R03197, EC 4.1.1.37). Catalysed by uroporphyrinogen decarboxylase: hemE (MACH16_07660).
8) Coproporphyrinogen III <=> Protoporphyrinogen IX. Coproporphyrinogen III + Oxygen <=> Protoporphyrinogen IX + 2 CO2 + 2 H2O (R03220, EC 1.3.3.3). Catalysed by coproporphyrinogen III oxidase: hemF (MACH16_00760). Alternatively: Coproporphyrinogen III + 2 S-Adenosyl-L-methionine <=> Protoporphyrinogen IX + 2 CO2 + 2 L-Methionine + 2 5'-Deoxyadenosine (R06895, EC 1.3.98.3). Catalysed by oxygen-independent coproporphyrinogen III oxidase: hemN (MACH16_16240).
9) Protoporphyrinogen IX <=> Protoporphyrin. Protoporphyrinogen IX + 3 Quinone <=> Protoporphyrin + 3 Hydroquinone (R09489, EC 1.3.5.3). Catalysed by menaquinone-dependent protoporphyrinogen oxidase: hemG (MACH16_10450).
10) Protoporphyrin <=> Heme. Protoporphyrin + Fe2+ <=> Heme + 2 H+ (R00310, EC 4.98.1.1). Catalysed by protoporphyrin/coproporphyrin ferrochelatase: hemH (MACH16_16050).

## KDO2-lipid A biosynthesis, Raetz pathway, LpxL-LpxM type (module M00060, complete in this genome)
1) UDP-N-acetyl-alpha-D-glucosamine <=> UDP-3-O-(3-hydroxytetradecanoyl)-N-acetylglucosamine. (3R)-3-Hydroxytetradecanoyl-[acyl-carrier protein] + UDP-N-acetyl-alpha-D-glucosamine <=> Acyl-carrier protein + UDP-3-O-(3-hydroxytetradecanoyl)-N-acetylglucosamine (R04567, EC 2.3.1.129). Catalysed by UDP-N-acetylglucosamine acyltransferase: lpxA (MACH16_08790).
2) UDP-3-O-(3-hydroxytetradecanoyl)-N-acetylglucosamine <=> UDP-3-O-(3-hydroxytetradecanoyl)-D-glucosamine. UDP-3-O-(3-hydroxytetradecanoyl)-N-acetylglucosamine + H2O <=> UDP-3-O-(3-hydroxytetradecanoyl)-D-glucosamine + Acetate (R04587, EC 3.5.1.108). Catalysed by UDP-3-O-[3-hydroxymyristoyl] N-acetylglucosamine deacetylase: lpxC (MACH16_18260).
3) UDP-3-O-(3-hydroxytetradecanoyl)-D-glucosamine <=> UDP-2,3-bis(3-hydroxytetradecanoyl)glucosamine. UDP-3-O-(3-hydroxytetradecanoyl)-D-glucosamine + (3R)-3-Hydroxytetradecanoyl-[acyl-carrier protein] <=> UDP-2,3-bis(3-hydroxytetradecanoyl)glucosamine + Acyl-carrier protein (R04550, EC 2.3.1.191). Catalysed by UDP-3-O-[3-hydroxymyristoyl] glucosamine N-acyltransferase: lpxD (MACH16_08770).
4) UDP-2,3-bis(3-hydroxytetradecanoyl)glucosamine <=> Lipid X. UDP-2,3-bis(3-hydroxytetradecanoyl)glucosamine + H2O <=> UMP + Lipid X (R04549, EC 3.6.1.54). Catalysed by UDP-2,3-diacylglucosamine hydrolase: lpxH (MACH16_14600).
5) UDP-2,3-bis(3-hydroxytetradecanoyl)glucosamine + Lipid X <=> Lipid A disaccharide. UDP-2,3-bis(3-hydroxytetradecanoyl)glucosamine + Lipid X <=> UDP + Lipid A disaccharide (R04606, EC 2.4.1.182). Catalysed by lipid-A-disaccharide synthase: lpxB (MACH16_08800).
6) Lipid A disaccharide <=> 2,3,2'3'-Tetrakis(3-hydroxytetradecanoyl)-D-glucosaminyl-1,6-beta-D-glucosamine 1,4'-bisphosphate. ATP + Lipid A disaccharide <=> ADP + 2,3,2'3'-Tetrakis(3-hydroxytetradecanoyl)-D-glucosaminyl-1,6-beta-D-glucosamine 1,4'-bisphosphate (R04657, EC 2.7.1.130). Catalysed by tetraacyldisaccharide 4'-kinase: lpxK (MACH16_15100).
7) 2,3,2'3'-Tetrakis(3-hydroxytetradecanoyl)-D-glucosaminyl-1,6-beta-D-glucosamine 1,4'-bisphosphate <=> 3-Deoxy-D-manno-octulosonyl-lipid IV(A). 2,3,2'3'-Tetrakis(3-hydroxytetradecanoyl)-D-glucosaminyl-1,6-beta-D-glucosamine 1,4'-bisphosphate + CMP-3-deoxy-D-manno-octulosonate <=> 3-Deoxy-D-manno-octulosonyl-lipid IV(A) + CMP (R04658, EC 2.4.99.12). Catalysed by 3-deoxy-D-manno-octulosonic-acid transferase: MACH16_24280.
8) 3-Deoxy-D-manno-octulosonyl-lipid IV(A) <=> KDO2-lipid IVA. 3-Deoxy-D-manno-octulosonyl-lipid IV(A) + CMP-3-deoxy-D-manno-octulosonate <=> KDO2-lipid IVA + CMP (R05074, EC 2.4.99.13). Catalysed by 3-deoxy-D-manno-octulosonic-acid transferase: MACH16_24280.
9) KDO2-lipid IVA <=> Lauroyl-KDO2-lipid IV(A). Dodecanoyl-[acyl-carrier protein] + KDO2-lipid IVA <=> Lauroyl-KDO2-lipid IV(A) + Acyl-carrier protein (R05146, EC 2.3.1.241). Catalysed by Kdo2-lipid IVA lauroyltransferase/acyltransferase: htrB (MACH16_11800).
10) Lauroyl-KDO2-lipid IV(A) <=> KDO2-lipid A. Tetradecanoyl-[acp] + Lauroyl-KDO2-lipid IV(A) <=> KDO2-lipid A + Acyl-carrier protein (R05075, EC 2.3.1.243). Catalysed by lauroyl-Kdo2-lipid IVA myristoyltransferase: msbB (MACH16_00750).

## Lysine biosynthesis, succinyl-DAP pathway, aspartate => lysine (module M00016, complete in this genome)
1) L-Aspartate <=> 4-Phospho-L-aspartate. ATP + L-Aspartate <=> ADP + 4-Phospho-L-aspartate (R00480, EC 2.7.2.4). Catalysed by aspartate kinase: MACH16_08110, MACH16_25990.
2) 4-Phospho-L-aspartate <=> L-Aspartate 4-semialdehyde. L-Aspartate 4-semialdehyde + Orthophosphate + NADP+ <=> 4-Phospho-L-aspartate + NADPH + H+ (R02291, EC 1.2.1.11). Catalysed by aspartate-semialdehyde dehydrogenase: asd-1 (MACH16_14540).
3) L-Aspartate 4-semialdehyde <=> (2S,4S)-4-Hydroxy-2,3,4,5-tetrahydrodipicolinate. L-Aspartate 4-semialdehyde + Pyruvate <=> (2S,4S)-4-Hydroxy-2,3,4,5-tetrahydrodipicolinate + H2O (R10147, EC 4.3.3.7). Catalysed by 4-hydroxy-tetrahydrodipicolinate synthase: dapA_2 (MACH16_15010), dapA-2 (MACH16_20920).
4) (2S,4S)-4-Hydroxy-2,3,4,5-tetrahydrodipicolinate <=> 2,3,4,5-Tetrahydrodipicolinate. 2,3,4,5-Tetrahydrodipicolinate + NAD+ + H2O <=> (2S,4S)-4-Hydroxy-2,3,4,5-tetrahydrodipicolinate + NADH + H+ (R04198, EC 1.17.1.8). Catalysed by 4-hydroxy-tetrahydrodipicolinate reductase: dapB (MACH16_07970). Alternatively: 2,3,4,5-Tetrahydrodipicolinate + NADP+ + H2O <=> (2S,4S)-4-Hydroxy-2,3,4,5-tetrahydrodipicolinate + NADPH + H+ (R04199, EC 1.17.1.8). Catalysed by 4-hydroxy-tetrahydrodipicolinate reductase: dapB.
5) 2,3,4,5-Tetrahydrodipicolinate <=> N-Succinyl-2-L-amino-6-oxoheptanedioate. Succinyl-CoA + 2,3,4,5-Tetrahydrodipicolinate + H2O <=> CoA + N-Succinyl-2-L-amino-6-oxoheptanedioate (R04365, EC 2.3.1.117). Catalysed by 2,3,4,5-tetrahydropyridine-2,6-dicarboxylate N-succinyltransferase: dapD (MACH16_08630).
6) N-Succinyl-2-L-amino-6-oxoheptanedioate <=> N-Succinyl-LL-2,6-diaminoheptanedioate. N-Succinyl-LL-2,6-diaminoheptanedioate + 2-Oxoglutarate <=> N-Succinyl-2-L-amino-6-oxoheptanedioate + L-Glutamate (R04475, EC 2.6.1.17). Catalysed by N-succinyldiaminopimelate aminotransferase: MACH16_08640.
7) N-Succinyl-LL-2,6-diaminoheptanedioate <=> LL-2,6-Diaminoheptanedioate. N-Succinyl-LL-2,6-diaminoheptanedioate + H2O <=> Succinate + LL-2,6-Diaminoheptanedioate (R02734, EC 3.5.1.18). Catalysed by succinyl-diaminopimelate desuccinylase: dapE (MACH16_08600).
8) LL-2,6-Diaminoheptanedioate <=> meso-2,6-Diaminoheptanedioate (R02735, EC 5.1.1.7). Catalysed by diaminopimelate epimerase: dapF (MACH16_07150).
9) meso-2,6-Diaminoheptanedioate <=> L-Lysine. meso-2,6-Diaminoheptanedioate <=> L-Lysine + CO2 (R00451, EC 4.1.1.20). Catalysed by diaminopimelate decarboxylase: lysA (MACH16_07140).

## Cobalamin biosynthesis, cobyrinate a,c-diamide => cobalamin (module M00122, complete in this genome)
1) Cob(II)yrinate a,c diamide <=> Adenosyl cobyrinate a,c diamide. 2 ATP + 2 Cob(II)yrinate a,c diamide + [Reduced NADPH---hemoprotein reductase] <=> 2 Triphosphate + 2 Adenosyl cobyrinate a,c diamide + [Oxidized NADPH---hemoprotein reductase] (R12184, EC 2.5.1.17). Catalysed by cob(I)alamin adenosyltransferase: cobO (MACH16_09910), btuR (MACH16_15280).
2) Adenosyl cobyrinate a,c diamide <=> Adenosyl cobyrinate hexaamide. Adenosyl cobyrinate a,c diamide + 4 L-Glutamine + 4 ATP + 4 H2O <=> Adenosyl cobyrinate hexaamide + 4 L-Glutamate + 4 Orthophosphate + 4 ADP (R05225, EC 6.3.5.10). Catalysed by adenosylcobyric acid synthase: cobQ (MACH16_27180).
3) Adenosyl cobyrinate hexaamide <=> Adenosyl cobinamide. ATP + Adenosyl cobyrinate hexaamide + (R)-1-Aminopropan-2-ol <=> ADP + Orthophosphate + Adenosyl cobinamide (R07302, EC 6.3.1.10). Catalysed by cobalamin biosynthesis protein CobC: cobC (MACH16_27160); adenosylcobinamide-phosphate synthase: cobD (MACH16_27170).
4) Adenosyl cobinamide <=> Adenosyl cobinamide phosphate. Adenosyl cobinamide + ATP <=> Adenosyl cobinamide phosphate + ADP (R05221, EC 2.7.1.156). Catalysed by adenosylcobinamide kinase / adenosylcobinamide-phosphate guanylyltransferase: cobP (MACH16_27150). Alternatively: Adenosyl cobinamide + GTP <=> Adenosyl cobinamide phosphate + GDP (R06558, EC 2.7.1.156). Catalysed by adenosylcobinamide kinase / adenosylcobinamide-phosphate guanylyltransferase: cobP.
  Alternative to steps 3-4: Adenosyl cobyrinate hexaamide <=> Adenosyl cobinamide phosphate. Adenosyl cobyrinate hexaamide + D-1-Aminopropan-2-ol O-phosphate + ATP <=> Adenosyl cobinamide phosphate + ADP + Orthophosphate (R06529, EC 6.3.1.10). Catalysed by cobalamin biosynthesis protein CobC: cobC; adenosylcobinamide-phosphate synthase: cobD.
